One subsystem of 1496.5994.PATRIC.KEGGprot.bhi (csbl/cdifficile_diet_interactions), a genome-scale metabolic model of an organism or community that the file does not name: 4 reactions and 4 genes.
The model file names no subsystems; reactions are grouped by the subsystem or pathway that their identifiers have in BiGG, VMH, KEGG or MetaCyc, so a group may be only a fragment of its pathway.
The model names genes by KEGG entries, such as cdf:CD630_04480. These are probably homologs, not this organism's own genes.

- Ornithine <=> D-Ornithine in the cytosol. Ornithine Racemase (EC 5.1.1.10, 5.1.1.12, 5.1.1.9), encoded by cdf:CD630_04480.
- D-Ornithine <=> 2,4-Diaminopentanoate in the cytosol. D-Ornithine 4,5-aminomutase (EC 5.4.3.5), encoded by cdf:CD630_04450 or cdf:CD630_04460.
- H2O + NADP + 2,4-Diaminopentanoate <=> 2-Amino-4-oxopentanoate + NADPH + NH3 + H+ in the cytosol. D-Threo-2,4-Diaminopentanoate:Nadp+ Oxidoreductase(Deaminating) (EC 1.4.1.12), encoded by cdf:CD630_04420.
- H2O + NAD + 2,4-Diaminopentanoate <=> NADH + NH3 + H+ + 2-Amino-4-oxopentanoate in the cytosol. D-threo-2,4-diaminopentanoate:NAD+ oxidoreductase (deaminating) (EC 1.4.1.12), encoded by cdf:CD630_04420.

Subsystem: D-Arginine and D-ornithine metabolism